A KEGG organism pathway
Organism: Shewanella sp. LC6 (Prokaryotes > Bacteria > other Gammaproteobacteria > Alteromonadales)
Derived from the reference map by orthology, which does not show that the pathway is active here.
Only part of this genome's gene assignments is listed here.

## Interactions and regulation (reference wiring, genes placed by orthology)
  Key: -> activation, -| inhibition, => induced expression, =| repressed expression, --- binding, -+- dissociation, ..> indirect effect, -/- lost interaction, ... state change.
  dsrH -> tusC
  tusD -> tusC

## Genes
  moaE (FJD32_001715): molybdopterin synthase catalytic subunit [K03635; EC 2.8.1.12]
  moaC (FJD32_001705): cyclic pyranopterin monophosphate synthase [K03637; EC 4.6.1.17]
  moaA (FJD32_001700): GTP 3',8-cyclase [K03639; EC 4.1.99.22]
  moaA (FJD32_022460): GTP 3',8-cyclase [K03639; EC 4.1.99.22]
  tusD (FJD32_012260): tRNA 2-thiouridine synthesizing protein D [K07235; EC 2.8.1.-]
  tusC (FJD32_012265): tRNA 2-thiouridine synthesizing protein C [K07236]
  dsrH (FJD32_012270): tRNA 2-thiouridine synthesizing protein B [K07237]
  moeB (FJD32_000760): molybdopterin-synthase adenylyltransferase [K21029; EC 2.7.7.80]

Name of this pathway: Sulfur relay system - Shewanella sp. LC6
KEGG pathway shen04122
Class: Genetic Information Processing > Folding, sorting and degradation
